One subsystem of P3_H7 (Mvgnu/glyclact), a genome-scale metabolic model of an organism or community that the file does not name: 134 reactions and 6 genes.
The model file names no subsystems; reactions are grouped by the subsystem or pathway that their identifiers have in BiGG, VMH, KEGG or MetaCyc, so a group may be only a fragment of its pathway.

1. 4-hydroxy-benzyl alcohol transport via diffusion (extracellular to periplasm)
   4-Hydroxy-benzyl alcohol [extracellular space] ⇌ 4-Hydroxy-benzyl alcohol [periplasm]
   Genes: NDCMDGGI_00397 or NDCMDGGI_02761

2. Acetate transport via diffusion (extracellular to periplasm)
   Acetate [extracellular space] ⇌ Acetate [periplasm]
   Genes: NDCMDGGI_00397 or NDCMDGGI_02761

3. Butanesulfonate transport via diffusion (extracellular to periplasm)
   Butanesulfonate [extracellular space] ⇌ Butanesulfonate [periplasm]
   Genes: NDCMDGGI_00397 or NDCMDGGI_02761

4. Butyrate transport via diffusion (extracellular to periplasm)
   Butyrate (n-C4:0) [extracellular space] ⇌ Butyrate (n-C4:0) [periplasm]
   Genes: NDCMDGGI_00397 or NDCMDGGI_02761

5. Calcium (Ca+2) transport via diffusion (extracellular to periplasm), EC 3.6.3.8
   Calcium [extracellular space] ⇌ Calcium [periplasm]
   Genes: NDCMDGGI_00397 or NDCMDGGI_02761

6. Cadmium (Cd+2) transport via diffusion (extracellular to periplasm)
   Cadmium [extracellular space] ⇌ Cadmium [periplasm]
   Genes: NDCMDGGI_00397 or NDCMDGGI_02761

7. Chloride (Cl-1) transport via diffusion (extracellular to periplasm)
   Chloride [extracellular space] ⇌ Chloride [periplasm]
   Genes: NDCMDGGI_00397 or NDCMDGGI_02761

8. CO2 transport via diffusion (extracellular to periplasm)
   CO2 [extracellular space] ⇌ CO2 [periplasm]
   Genes: NDCMDGGI_00397 or NDCMDGGI_02761 (can also be spontaneous)

9. Cobalt (Co+2) transport via diffusion (extracellular to periplasm)
   Co2+ [extracellular space] ⇌ Co2+ [periplasm]
   Genes: NDCMDGGI_00397 or NDCMDGGI_02761

10. Copper (Cu+2) transport via diffusion (extracellular to periplasm)
   Copper [extracellular space] ⇌ Copper [periplasm]
   Genes: NDCMDGGI_00397 or NDCMDGGI_02761

11. Copper (Cu+1) transport via diffusion (extracellular to periplasm)
   Cu+ [extracellular space] ⇌ Cu+ [periplasm]
   Genes: NDCMDGGI_00397 or NDCMDGGI_02761

12. Ethanesulfonate transport via diffusion (extracellular to periplasm)
   Ethanesulfonate [extracellular space] ⇌ Ethanesulfonate [periplasm]
   Genes: NDCMDGGI_00397 or NDCMDGGI_02761

13. Ethanol transport via diffusion (extracellular to periplasm)
   Ethanol [extracellular space] ⇌ Ethanol [periplasm]
   Genes: NDCMDGGI_00397 or NDCMDGGI_02761

14. Iron (II) transport via diffusion (extracellular to periplasm)
   Fe2+ [extracellular space] ⇌ Fe2+ [periplasm]
   Genes: NDCMDGGI_00397 or NDCMDGGI_01248 or NDCMDGGI_02761

15. Iron (III) transport via diffusion (extracellular to periplasm)
   Iron (Fe3+) [extracellular space] ⇌ Iron (Fe3+) [periplasm]
   Genes: NDCMDGGI_00397 or NDCMDGGI_02761

16. Formate transport via diffusion (extracellular to periplasm)
   Formate [extracellular space] ⇌ Formate [periplasm]
   Genes: NDCMDGGI_00397 or NDCMDGGI_02761

17. D-fructose transport via diffusion (extracellular to periplasm)
   D-Fructose [extracellular space] ⇌ D-Fructose [periplasm]
   Genes: NDCMDGGI_01138 or NDCMDGGI_01889

18. D-galacturonate transport via diffusion (extracellular to periplasm)
   D-Galacturonate [extracellular space] ⇌ D-Galacturonate [periplasm]
   Genes: NDCMDGGI_00397 or NDCMDGGI_02761

19. D-glucuronat transport via diffusion (extracellular to periplasm)
   D-Glucuronate [extracellular space] ⇌ D-Glucuronate [periplasm]
   Genes: NDCMDGGI_00397 or NDCMDGGI_02761

20. Glucose transport via diffusion (extracellular to periplasm)
   D-Glucose [extracellular space] ⇌ D-Glucose [periplasm]
   Genes: NDCMDGGI_01138 or NDCMDGGI_01889

21. Glycerol transport via diffusion (extracellular to periplasm)
   Glycerol [extracellular space] ⇌ Glycerol [periplasm]
   Genes: NDCMDGGI_00397 or NDCMDGGI_01138 or NDCMDGGI_02761

22. Hydrogen peroxide transport via diffusion (external)
   Hydrogen peroxide [extracellular space] ⇌ Hydrogen peroxide [periplasm]
   Genes: none (spontaneous)

23. H2O transport via diffusion (extracellular to periplasm)
   H2O [extracellular space] ⇌ H2O [periplasm]
   Genes: NDCMDGGI_00337 or NDCMDGGI_00397 or NDCMDGGI_02761 (can also be spontaneous)

24. Hydrogen transport via diffusion (extracellular to periplasm)
   Hydrogen [extracellular space] ⇌ Hydrogen [periplasm]
   Genes: NDCMDGGI_00397 or NDCMDGGI_02761

25. Hypoxanthine transport via diffusion (extracellular to periplasm)
   Hypoxanthine [extracellular space] ⇌ Hypoxanthine [periplasm]
   Genes: NDCMDGGI_00397 or NDCMDGGI_02761

26. Proton transport via diffusion (extracellular to periplasm)
   H+ [extracellular space] ⇌ H+ [periplasm]
   Genes: NDCMDGGI_00397 or NDCMDGGI_02761

27. L-isoleucine transport via diffusion (extracellular to periplasm)
   L-Isoleucine [extracellular space] ⇌ L-Isoleucine [periplasm]
   Genes: NDCMDGGI_00397 or NDCMDGGI_02761

28. Isethionate transport via diffusion (extracellular to periplasm)
   Isethionic acid [extracellular space] ⇌ Isethionic acid [periplasm]
   Genes: NDCMDGGI_00397 or NDCMDGGI_02761

29. Potassium transport via diffusion (extracellular to periplasm)
   Potassium [extracellular space] ⇌ Potassium [periplasm]
   Genes: NDCMDGGI_00397 or NDCMDGGI_02761

30. L-leucine transport via diffusion (extracellular to periplasm)
   L-Leucine [extracellular space] ⇌ L-Leucine [periplasm]
   Genes: NDCMDGGI_00397 or NDCMDGGI_02761

31. L-lysine transport via diffusion (extracellular to periplasm)
   L-Lysine [extracellular space] ⇌ L-Lysine [periplasm]
   Genes: NDCMDGGI_00397 or NDCMDGGI_02761

32. Methanol transport via diffusion (extracellular to periplasm)
   Methanol [extracellular space] ⇌ Methanol [periplasm]
   Genes: NDCMDGGI_00397 or NDCMDGGI_02761 (can also be spontaneous)

33. Magnesium (Mg+2) transport via diffusion (extracellular to periplasm)
   Magnesium [extracellular space] ⇌ Magnesium [periplasm]
   Genes: NDCMDGGI_00397 or NDCMDGGI_02761

34. Manganese (Mn+2) transport via diffusion (extracellular to periplasm)
   Manganese [extracellular space] ⇌ Manganese [periplasm]
   Genes: NDCMDGGI_00397 or NDCMDGGI_02761

35. Molybdate transport via diffusion (extracellular to periplasm)
   Molybdate [extracellular space] ⇌ Molybdate [periplasm]
   Genes: NDCMDGGI_00397 or NDCMDGGI_02761

36. Methanesulfonate transport via diffusion (extracellular to periplasm)
   Methanesulfonate [extracellular space] ⇌ Methanesulfonate [periplasm]
   Genes: NDCMDGGI_00397 or NDCMDGGI_02761

37. Sodium transport via diffusion (extracellular to periplasm)
   Sodium [extracellular space] ⇌ Sodium [periplasm]
   Genes: NDCMDGGI_00397 or NDCMDGGI_02761

38. Ammonia transport via diffusion (extracellular to periplasm)
   Ammonium [extracellular space] ⇌ Ammonium [periplasm]
   Genes: NDCMDGGI_00397 or NDCMDGGI_02761 (can also be spontaneous)

39. Nickel transport via diffusion (extracellular to periplasm)
   Nickel [extracellular space] ⇌ Nickel [periplasm]
   Genes: NDCMDGGI_00397 or NDCMDGGI_02761

40. Nitrite transport via diffusion (extracellular to periplasm)
   Nitrite [extracellular space] ⇌ Nitrite [periplasm]
   Genes: NDCMDGGI_00397 or NDCMDGGI_02761

41. Nitrate transport via diffusion (extracellular to periplasm)
   Nitrate [extracellular space] ⇌ Nitrate [periplasm]
   Genes: NDCMDGGI_00397 or NDCMDGGI_02761

42. Oxygen transport via diffusion (extracellular to periplasm)
   O2 [extracellular space] ⇌ O2 [periplasm]
   Genes: none (spontaneous)

43. Phosphate transport via diffusion (extracellular to periplasm)
   Phosphate [extracellular space] ⇌ Phosphate [periplasm]
   Genes: NDCMDGGI_00397 or NDCMDGGI_02761

44. Propionate transport via diffusion
   Propionate (n-C3:0) [extracellular space] ⇌ Propionate (n-C3:0) [periplasm]
   Genes: NDCMDGGI_00397 or NDCMDGGI_02761

45. Pyruvate transport via diffusion (extracellular to periplasm)
   Pyruvate [extracellular space] ⇌ Pyruvate [periplasm]
   Genes: NDCMDGGI_00397 or NDCMDGGI_02761

46. Quinate transport via diffusion (extracellular to periplasm)
   Quinate [extracellular space] ⇌ Quinate [periplasm]
   Genes: NDCMDGGI_01889

47. Sulfite transport via diffusion (extracellular to periplasm)
   Sulfite [extracellular space] ⇌ Sulfite [periplasm]
   Genes: NDCMDGGI_00397 or NDCMDGGI_02761

48. Sulfate transport via diffusion (extracellular to periplasm)
   Sulfate [extracellular space] ⇌ Sulfate [periplasm]
   Genes: NDCMDGGI_00397 or NDCMDGGI_02761

49. Sulfoaceate transport via diffusion (extracellular to periplasm)
   Sulfoacetate [extracellular space] ⇌ Sulfoacetate [periplasm]
   Genes: NDCMDGGI_00397 or NDCMDGGI_02761

50. Taurine transport via diffusion (extracellular to periplasm)
   Taurine [extracellular space] ⇌ Taurine [periplasm]
   Genes: NDCMDGGI_00397 or NDCMDGGI_02761

51. Thiosulfate transport via diffusion (extracellular to periplasm)
   Thiosulfate [extracellular space] ⇌ Thiosulfate [periplasm]
   Genes: NDCMDGGI_00397 or NDCMDGGI_02761

52. L-valine transport via diffusion (extracellular to periplasm)
   L-Valine [extracellular space] ⇌ L-Valine [periplasm]
   Genes: NDCMDGGI_00397 or NDCMDGGI_02761

53. Zinc (Zn+2) transport via diffusion (extracellular to periplasm)
   Zinc [extracellular space] ⇌ Zinc [periplasm]
   Genes: NDCMDGGI_00397 or NDCMDGGI_02761

Boundary reactions, extracellular space, both ways: Meso-2,6-Diaminoheptanedioate; L-alanine-D-glutamate-meso-2,6-diaminoheptanedioate-D-alanine; 4-Aminobutanoate; N-Acetyl-D-glucosamine; N-Acetyl-D-mannosamine; O-Acetyl-L-serine; Adenine; 2-Aminoethylphosphonate; D-Alanyl-D-alanine; Allantoin; D-Allose; N-Acetyl-D-glucosamine(anhydrous)N-Acetylmuramic acid; L-Arginine; L-Ascorbate; L-Asparagine; L-Aspartate; Beta-Alanine; Choline; N,N'-diacetylchitobiose; Citrate; Cellobiose; Chloramphenicol; L-Carnitine; Hydrogen cyanide; D-Alanine; Doxorubicin; Deoxyribose; Ethanolamine; Formamide; L-Fucose; Fusidic acid; Sn-Glycero-3-phosphocholine; Sn-Glycero-3-phospho-1-inositol; Glycerophosphoserine; Beta D-Galactose; D-Galactarate; Galactitol; D-Galactose; D-Glucosamine; GDP; D-Glucarate; L-Glutamine; Glycine betaine; GTP; Mercury charged 2; L-Histidine; Isocitrate; Indole; L-alanine-D-glutamate; L-alanine-L-glutamate; 2(alpha-D-Mannosyl)-D-glycerate; D-Mannose; Melibiose; D-Methionine; L-Methionine; D-Mannitol; NMN; Ornithine; Orotate; Phenethylamine; Propanal; L-Prolinylglycine; L-Proline; Pseudouridine; Putrescine; Raffinose; D-Ribose; Salmochelin-SX; D-Sorbitol; Selenate; Succinate; Sucrose; Thiocyanate; Tetrathionate; Trehalose; L-Tryptophan; Tetracycline; L-Tyrosine; Uracil; Xanthine; D-Xylose.

Subsystem: Transport, Outer Membrane Porin